One subsystem of Lactobacillus plantarum strain Zhang-LL (Tjmoutinho/Lactobacillus), a genome-scale metabolic model of Lactiplantibacillus plantarum: 3 reactions and 2 genes.
The model file names no subsystems; reactions are grouped by the subsystem or pathway that their identifiers have in BiGG, VMH, KEGG or MetaCyc, so a group may be only a fragment of its pathway.

- L-3-Aminobutyryl-CoA <-> NH3 + H+ + Crotonyl-CoA in the cytosol. L-3-Aminobutyryl-CoA ammonia-lyase (EC 4.3.1.14), encoded by 1590_._185_._peg_._2271.
- 2-Oxo-6-aminocaproate -> H2O + H+ + delta1-Piperideine-2-carboxylate in the cytosol. 6-Amino-2-oxohexanoate cyclation, no gene assigned.
- H2O + NADP + Lysopine <-> NADPH + Pyruvate + L-Lysine + H+ in the cytosol. N2-(D-1-carboxylethyl)-L-lysine:NADP+ oxidoreductase (L-lysine-forming) (EC 1.5.1.16), encoded by 1590_._185_._peg_._439.

Subsystem: Lysine degradation